KBase model GCF_000252445.1, a genome-scale metabolic model of Deinococcus gobiensis I-0: subsystems with one or two reactions
The model file names no subsystems; reactions are grouped by the subsystem or pathway that their identifiers have in BiGG, VMH, KEGG or MetaCyc, so a group may be only a fragment of its pathway.

Benzoate degradation
- NADP + (S)-3-Hydroxybutyryl-CoA <-> NADPH + H+ + Acetoacetyl-CoA in the cytosol. (S)-3-Hydroxybutanoyl-CoA:NADP+ oxidoreductase (EC 1.1.1.157), encoded by DGO_RS06130.
- H+ + 4-Carboxymuconolactone -> CO2 + 3-oxoadipate-enol-lactone in the cytosol. 4-Carboxymuconolactone carboxy-lyase (EC 4.1.1.44), encoded by DGO_RS08970 and DGO_RS10745.

S-adenosyl-L-methionine cycle I
- S-Ribosylhomocysteine -> Homocysteine + 4-5-dihydroxy-2-3-pentanedione in the cytosol. S-ribosylhomocysteine lyase (EC 4.4.1.21), encoded by DGO_RS14280.

Pentose and glucuronate interconversions
- ATP + D-Lyxulose <-> ADP + H+ + D-Xylulose5-phosphate in the cytosol. ATP:D-xylulose 5-phosphotransferase (EC 2.7.1.17), encoded by DGO_RS00620.

glycerol-3-phosphate to cytochrome bo oxidase electron transfer
- Glycerol-3-phosphate + Ubiquinone-8 -> Glycerone-phosphate + Ubiquinol-8 in the cytosol. sn-glycerol 3-phosphate:ubiquinone-8 oxidoreductase (EC 1.1.5.3, 1.1.99.5), encoded by DGO_RS11680.
- Glycerol-3-phosphate + 2-Demethylmenaquinone 8 -> Glycerone-phosphate + 2-Demethylmenaquinol 8 in the cytosol. anaerobic glycerol-3-phosphate dehydrogenase (EC 1.1.5.3, 1.1.99.5), encoded by DGO_RS11680.

(aminomethyl)phosphonate degradation
- H2O + PPi -> 2 Phosphate + H+ in the cytosol. diphosphate phosphohydrolase (EC 3.6.1.1), encoded by DGO_RS01555 or DGO_RS10350.

Cysteine Metabolism
- H2S2O3 + O-Acetyl-L-serine + trdrd -> Acetate + H+ + Sulfite + L-Cysteine + trdox in the cytosol. O3-acetyl-L-serine:thiosulfate 2-amino-2-carboxyethyltransferase (reducing, L-cysteine-forming) (EC 2.5.1.47, 2.5.1.49), encoded by DGO_RS06605.

Taurine and hypotaurine metabolism
- ATP + Acetate <-> ADP + Acetylphosphate in the cytosol. ATP:acetate phosphotransferase (EC 2.7.2.1, 2.7.2.15), encoded by DGO_RS00330.
- Phosphate + Acetyl-CoA <-> CoA + Acetylphosphate in the cytosol. acetyl-CoA:phosphate acetyltransferase (EC 2.3.1.8), encoded by DGO_RS00335.

Transport, Vacuolar
- H2O [cytosol] -> H2O [extracellular space]. H2Ot5, no gene assigned.

Purine and Pyrimidine Biosynthesis
- S-Dihydroorotate + Menaquinone 8 -> Orotate + Menaquinol 8 in the cytosol. dihydroorotic acid (menaquinone-8) (EC 1.3.3.1), encoded by DGO_RS05935.

Transport, extracellular
- Ca2+ [cytosol] + H+ [extracellular space] <-> Ca2+ [extracellular space] + H+ [cytosol]. calcium transport in/out via proton antiporter (EC 2.A.19.-.-), encoded by DGO_RS11965 and DGO_RS06740.
- H+ [extracellular space] + L-Lactate [extracellular space] <-> H+ [cytosol] + L-Lactate [cytosol]. L-lactate reversible transport via proton symport, encoded by DGO_RS18260.

Cyanoamino acid metabolism
- L-Glutamate + L-3-Cyanoalanine <-> H2O + gamma-Glutamyl-beta-cyanoalanine in the cytosol. (5-Glutamyl)-peptide:amino-acid 5-glutamyltransferase (EC 2.3.2.2), encoded by DGO_RS06180.

glycerol degradation I
- Glycerol [cytosol] <-> Glycerol [extracellular space]. glycerol transport in/out via diffusion reversible, encoded by DGO_RS11670.

catechol degradation to beta-ketoadipate
- Muconolactone <-> H+ + cis,cis-Muconate in the cytosol. 2,5-Dihydro-5-oxofuran-2-acetate lyase (decyclizing) (EC 5.5.1.1), encoded by DGO_RS09170.

Teichoic acid biosynthesis
- Isopentenyldiphosphate + all-trans-Hexaprenyl diphosphate -> PPi + H+ + all-trans-Heptaprenyl diphosphate in the cytosol. trans-hexaprenyltranstransferase (EC 2.5.1.-, 2.5.1.30), encoded by DGO_RS06305.

superpathway of phospholipid biosynthesis I (bacteria)
- Glycerol-3-phosphate + strcoa -> CoA + 1-octadecanoyl-sn-glycerol 3-phosphate in the cytosol. acyl-CoA:sn-glycerol-3-phosphate 1-O-acyltransferase (EC 2.3.1.15), encoded by DGO_RS12365 and DGO_RS04380.

Carbon fixation in photosynthetic organisms
- Sedoheptulose 1,7-bisphosphate <-> Glycerone-phosphate + D-Erythrose4-phosphate in the cytosol. Sedoheptulose 1,7-bisphosphate D-glyceraldehyde-3-phosphate-lyase (EC 4.1.2.-, 4.1.2.13), encoded by DGO_RS02175.
- D-fructose-6-phosphate + Glyceraldehyde3-phosphate <-> D-Xylulose5-phosphate + D-Erythrose4-phosphate in the cytosol. D-Fructose 6-phosphate:D-glyceraldehyde-3-phosphate glycolaldehyde transferase (EC 2.2.1.1), encoded by DGO_RS14965 or DGO_RS16765 or DGO_RS16760.

Peptidoglycan Metabolism
- ATP + NH3 + Undecaprenyl-diphospho-N-acetylmuramoyl-(N-acetylglucosamine)-L-alanyl-D-glutamyl-L-lysyl-D-alanyl-D-alanine -> ADP + Phosphate + H+ + Undecaprenyl-diphospho-N-acetylmuramoyl-(N-acetylglucosamine)-L-alanyl-D-glutaminyl-L-lysyl-D-alanyl-D-alanine in the cytosol. Undecaprenyl-diphospho-N-acetylmuramoyl-(N-acetylglucosamine)- (EC 6.3.1.2), encoded by DGO_RS05255.

Naphthalene degradation
- Fumarate + 2-Methylnaphthalene -> Naphthyl-2-methyl-succinic acid in the cytosol. rxn04712 (EC 4.1.99.-), encoded by DGO_RS15710.

Threonine and Lysine Metabolism
- NAD + Homoisocitrate <-> NADH + H+ + Oxaloglutarate in the cytosol. (1R,2S)-1-hydroxybutane-1,2,4-tricarboxylate:NAD+ oxidoreductase (decarboxylating) (EC 1.1.1.155, 1.1.1.87), encoded by DGO_RS05700.
- NADPH + NH3 + 2 H+ + tetrahydrodipicolinate -> NADP + meso-2,6-Diaminopimelate in the cytosol. diaminopimelate dehydrogenase, no gene assigned.

superoxide radicals degradation
- 2 H+ + 2 O2- -> O2 + H2O2 in the cytosol. Superoxide:superoxide oxidoreductase (EC 1.15.1.1), encoded by DGO_RS11080 or (DGO_RS15430 and DGO_RS05585).

superpathway of chorismate metabolism
- H2O + GTP -> Formate + H+ + 7,8-Dihydroneopterin 3'-triphosphate in the cytosol. GTP 7,8-8,9-dihydrolase (EC 3.5.4.16), encoded by DGO_RS13865.
- 1-4-Dihydroxy-2-naphthoate + Farnesylfarnesylgeraniol -> CO2 + PPi + 2-Demethylmenaquinol 8 in the cytosol. 1,4-dihydroxy-2-naphthoate octaprenyltransferase (EC 2.5.1.74), no gene assigned.

Citric Acid Cycle
- Fumarate + Menaquinol 8 <-> Succinate + Menaquinone 8 in the cytosol. fumarate reductase (EC 1.3.99.1), encoded by DGO_RS07085 or DGO_RS07090 or (DGO_RS07085 and DGO_RS07080).
- Fumarate + 2-Demethylmenaquinol 8 <-> Succinate + 2-Demethylmenaquinone 8 in the cytosol. fumarate reductase (EC 1.3.99.1), encoded by DGO_RS07085 or DGO_RS07090 or (DGO_RS07085 and DGO_RS07080).

Oxidoreduction of electron transfer metabolites
- NADH [cytosol] + 4.5 H+ [cytosol] + Ubiquinone-8 [cytosol] <-> NAD [cytosol] + 3.5 H+ [extracellular space] + Ubiquinol-8 [cytosol]. NADH dehydrogenase (ubiquinone-8 & 3.5 protons) (EC 1.6.5.3), encoded by DGO_RS06005 or (DGO_RS06390 and DGO_RS06395 and DGO_RS06400 and DGO_RS06385 and DGO_RS06345 and DGO_RS06365 and DGO_RS06370 and DGO_RS06405 and DGO_RS06380 and DGO_RS06355 and DGO_RS06350 and DGO_RS06360 and DGO_RS06375 and DGO_RS06340).

rubber biosynthesis
- Isopentenyldiphosphate + Farnesyldiphosphate -> PPi + H+ + trans,trans,cis-Geranylgeranyl diphosphate in the cytosol. Farnesyl diphosphate:Isopentenyl diphosphate farnesyl cistransferase (EC 2.5.1.-), encoded by DGO_RS14820.

Lipids
- NADH + H+ + (2E)-Hexadecenoyl-CoA -> NAD + Palmitoyl-CoA in the cytosol. acyl-CoA dehydrogenase (hexadecanoyl-CoA), encoded by DGO_RS12925 and DGO_RS07395.

Glutathione metabolism
- H2O + GSH <-> L-Glutamate + Cys-Gly in the cytosol. glutathione gamma-glutamylaminopeptidase (EC 2.3.2.2, 3.4.19.13), encoded by DGO_RS06180.
- H2O + Cys-Gly <-> Glycine + L-Cysteine in the cytosol. L-cysteinylglycine dipeptidase (EC 3.4.11.1, 3.4.11.2, 3.4.11.23), encoded by (DGO_RS02720 and DGO_RS05075) or DGO_RS05635 or (DGO_RS00770 and DGO_RS08105).

Phenylalanine metabolism
- NAD + 4 H+ + (3S)-3-Hydroxyadipyl-CoA <-> NADH + 3-Oxoadipyl-CoA in the cytosol. (S)-3-hydroxyacyl-CoA:NAD+ oxidoreductase (EC 1.1.1.157, 1.1.1.35), encoded by DGO_RS11255 and DGO_RS08505.
- 2-Oxoglutarate + L-Phenylalanine <-> L-Glutamate + Phenylpyruvate in the cytosol. L-Phenylalanine:2-oxoglutarate aminotransferase (EC 2.6.1.1, 2.6.1.5, 2.6.1.57), encoded by DGO_RS15010.

heterolactic fermentation
- NAD + 6-Phospho-D-gluconate <-> NADH + CO2 + D-Ribulose5-phosphate in the cytosol. rxn11040 (EC 1.1.1.343, 1.1.1.44), encoded by DGO_RS09000 and DGO_RS02305.

Biotin metabolism
- S-Adenosyl-L-methionine + 8-Amino-7-oxononanoate <-> 7-8-Diaminononanoate + S-Adenosyl-4-methylthio-2-oxobutanoate in the cytosol. S-Adenosyl-L-methionine:8-amino-7-oxononanoate aminotransferase (EC 2.6.1.62), encoded by DGO_RS02915 and DGO_RS07240.

adenosylcobalamin biosynthesis II (aerobic)
- S-Adenosyl-L-methionine + UroporphyrinogenIII <-> S-Adenosyl-homocysteine + H+ + Precorrin 1 in the cytosol. S-adenosyl-L-methionine:uroporphyrinogen-III C-methyltransferase (EC 2.1.1.107), encoded by DGO_RS12040.
- S-Adenosyl-L-methionine + Precorrin 1 <-> S-Adenosyl-homocysteine + Precorrin 2 in the cytosol. S-adenosyl-L-methionine:precorrin-1 C-methyltransferase (EC 2.1.1.107), encoded by DGO_RS12040.

D-Alanine metabolism
- L-Alanine <-> D-Alanine in the cytosol. alanine racemase (EC 5.1.1.1), encoded by DGO_RS11050.
- ATP + 2 D-Alanine -> ADP + Phosphate + H+ + Ala-Ala in the cytosol. D-AlanineD-Alanine ligase (ADP-forming) (EC 6.3.2.4), no gene assigned.

Butanoate metabolism
- ATP + CoA + Acetoacetate -> PPi + AMP + H+ + Acetoacetyl-CoA in the cytosol. Acetoacetate:CoA ligase (AMP-forming) (EC 6.2.1.16), encoded by DGO_RS01270 and DGO_RS07780 and DGO_RS16165.
- ATP + Butyrate <-> ADP + Butanoylphosphate in the cytosol. ATP:butanoate 1-phosphotransferase (EC 2.7.2.7), encoded by DGO_RS09450.

aerobic respiration I (cytochrome c)
- NADH + H+ + Ubiquinone-8 -> NAD + Ubiquinol-8 in the cytosol. dihydronicotinamide adenine dinucleotide-coenzyme Q reductase (EC 1.6.5.2, 1.6.5.3, 1.6.5.9), encoded by DGO_RS12785 and DGO_RS10790.
- Succinate + Ubiquinone-8 <-> Fumarate + Ubiquinol-8 in the cytosol. fumarate reductase complex (i.e. FRD, involved in anaerobic respiration, repressed in aerobic respiration) (EC 1.3.5.1, 1.3.99.1), encoded by DGO_RS07085 or DGO_RS07090 or (DGO_RS07085 and DGO_RS07080).

Synthesis and degradation of ketone bodies
- HMG-CoA <-> Acetyl-CoA + Acetoacetate in the cytosol. (S)-3-hydroxy-3-methylglutaryl-CoA acetoacetate-lyase (acetyl-CoA-forming) (EC 4.1.3.4), encoded by DGO_RS07750.
- Succinyl-CoA + Acetoacetate <-> Succinate + Acetoacetyl-CoA in the cytosol. succinyl-CoA:acetoacetate CoA-transferase (EC 2.8.3.5), encoded by (DGO_RS20905 and DGO_RS16460) or (DGO_RS20905 and DGO_RS16465).

acetoin degradation
- NAD + CoA + ACTN <-> NADH + Acetyl-CoA + H+ + Acetaldehyde in the cytosol. acetyl-CoA:acetoin O-acetyltransferase (EC 2.3.1.190), encoded by DGO_RS10540 and DGO_RS10535.

ophiobolin F biosynthesis
- Isopentenyldiphosphate + Geranylgeranyl diphosphate -> PPi + H+ + pendp in the cytosol. geranylgeranyl-diphosphate:isopentenyl-diphosphate transtransferase (EC 2.5.1.81), encoded by DGO_RS06305.

enterobacterial common antigen biosynthesis
- UDP-N-acetylglucosamine + Undecaprenylphosphate <-> UMP + Undecaprenyl diphospho N-acetyl-glucosamine in the cytosol. UDP-N-acetyl-D-glucosamine:undecaprenyl-phosphate N-acetyl-D-glucosamine phosphotransferase (EC 2.7.8.33), encoded by DGO_RS08410.

Quinone Biosynthesis
- Isopentenyldiphosphate + pendp -> PPi + H+ + all-trans-Hexaprenyl diphosphate in the cytosol. PPTT (EC 2.5.1.-, 2.5.1.33), encoded by DGO_RS06305.

Glycerolipid metabolism
- ATP + Glycerol <-> ADP + H+ + Glycerol-3-phosphate in the cytosol. ATP:glycerol 3-phosphotransferase (EC 2.7.1.30), encoded by DGO_RS16770 and DGO_RS11675.
- NAD + Glycerol <-> NADH + H+ + D-Glyceraldehyde in the cytosol. Glycerol:NAD+ oxidoreductase (EC 1.1.1.-, 1.1.1.1, 1.1.1.21), encoded by DGO_RS12435 and DGO_RS17105 and DGO_RS10750 and DGO_RS05925.

pyruvate fermentation to hexanol (engineered)
- NADH + H+ + (2E)-Hexenoyl-CoA -> NAD + Hexanoyl-CoA in the cytosol. trans-2-hexenoyl-CoA  reductase (NAD+) (EC 1.3.1.44), encoded by DGO_RS12925 and DGO_RS07395.

long-chain fatty acid activation
- ATP + CoA + ocdca -> PPi + AMP + H+ + strcoa in the cytosol. acyl-coenzyme A ligase (EC 6.2.1.3), encoded by DGO_RS01270 and DGO_RS07780 and DGO_RS16165.
- ATP + CoA + Myristic acid -> PPi + AMP + H+ + Myristoyl-CoA in the cytosol. acyl-coenzyme A ligase (EC 6.2.1.3), encoded by DGO_RS01270 and DGO_RS07780 and DGO_RS16165.

Valine, leucine, and isoleucine metabolism
- NAD + 3-Hydroxyisobutyrate <-> NADH + H+ + 3-Oxo-2-methylpropanoate in the cytosol. 3-Hydroxy-2-methylpropanoate:NAD+ oxidoreductase (EC 1.1.1.31), encoded by DGO_RS08320 or (DGO_RS11255 and DGO_RS08505).
- NAD + 2-Isopropylmalate -> NADH + CO2 + 4MOP in the cytosol. 3-isopropylmalate dehydrogenase, no gene assigned.

Carbon fixation pathways in prokaryotes
- Fumarate + FADH2 -> FAD + Succinate + H+ in the cytosol. Succinate:(acceptor) oxidoreductase (EC 1.3.99.1), encoded by DGO_RS07090 or (DGO_RS07085 and DGO_RS07080).

superpathway of cytosolic glycolysis (plants), pyruvate dehydrogenase and TCA cycle
- NAD + CoA + 2-Oxoglutarate <-> NADH + CO2 + Succinyl-CoA in the cytosol. 2-Oxoglutarate dehydrogenase complex (EC 1.2.1.M9, 1.2.4.2, 1.8.1.4), encoded by DGO_RS00610 or DGO_RS01805 or DGO_RS00615.

Channel-type facilitator
- H+ [extracellular space] + K+ [cytosol] <-> H+ [cytosol] + K+ [extracellular space]. potassium transport out via proton antiport (EC 2.A.37.-.-), encoded by DGO_RS06275 or DGO_RS06270.

Biosynthesis of siderophore group nonribosomal peptides
- Isochorismate -> Pyruvate + SALC in the cytosol. isochorismate pyruvate-lyase (salicylate-forming) (EC 4.2.99.21), encoded by DGO_RS15710.

Nucleotide Metabolism
- AMP + Triphosphate <-> ADP + PPi in the cytosol. adenylate kinase (Inorganic triphosphate), encoded by DGO_RS12995.

arsenic detoxification (mammals)
- Arsenite [cytosol] <-> Arsenite [extracellular space]. arsenite transporter via uniport, encoded by DGO_RS17150 and DGO_RS19985 and DGO_RS09230.

Aminobenzoate degradation
- H2O + 4-Nitrophenyl phosphate -> Phosphate + PNP in the cytosol. 4-Nitrophenyl phosphate phosphohydrolase (EC 3.1.3.1, 3.1.3.2, 3.1.3.41), encoded by DGO_RS02940 and DGO_RS01140 and DGO_RS20935.

superpathway of histidine, purine, and pyrimidine biosynthesis
- S-Dihydroorotate + Ubiquinone-8 -> Orotate + Ubiquinol-8 in the cytosol. (S)-dihydroorotate:quinone oxidoreductase (EC 1.3.3.1, 1.3.5.2), encoded by DGO_RS05935.

Transport, Outer Membrane Porin
- K+ [extracellular space] <-> K+ [cytosol]. Potassium uptake (EC 1.A.1.-.-), encoded by DGO_RS04385.

Respiration
- NADP + H+ + Reducedferredoxin <-> NADPH + Oxidizedferredoxin in the cytosol. Ferredoxin:NADP+ oxidoreductase (EC 1.18.1.2), encoded by DGO_RS05275.

sedoheptulose bisphosphate bypass
- ATP + Sedoheptulose7-phosphate <-> ADP + H+ + Sedoheptulose 1,7-bisphosphate in the cytosol. ATP:Sedoheptulose 7-phosphate 1-phosphotransferase (EC 2.7.1.11), encoded by DGO_RS04200.

Alternate Carbon
- S-Adenosyl-L-methionine + trans-Aconitate <-> S-Adenosyl-homocysteine + (E)-3-(Methoxycarbonyl)pent-2-enedioate in the cytosol. S-adenosyl-L-methionine:(E)-prop-1-ene-1,2,3-tricarboxylate 2'-O-methyltransferase (EC 2.1.1.144), encoded by DGO_RS10310.

pentose phosphate pathway (oxidative branch) I
- NADP + D-glucose-6-phosphate <-> NADPH + H+ + 6-phospho-D-glucono-1-5-lactone in the cytosol. D-glucose-6-phosphate:NADP+ 1-oxidoreductase (EC 1.1.1.363, 1.1.1.49), encoded by DGO_RS02310.

Fatty acid activation
- ATP + CoA + octadecenoate -> PPi + AMP + Octadecenoyl-CoA in the cytosol. fatty-acid--CoA ligase (octadecenoate), encoded by DGO_RS01270 and DGO_RS07780 and DGO_RS16165.

Lipid A-core biosynthesis (E. coli K-12)
- 3 H+ + kdo2-lipid a + ADP-L-glycero-D-manno-heptose -> ADP + heptosyl-kdo2-lipidA in the cytosol. heptosyltransferase I (LPS core synthesis) (EC 2.4.-.-), no gene assigned.
- ADP-L-glycero-D-manno-heptose + heptosyl-kdo2-lipidA -> ADP + heptosyl-heptosyl-kdo2-lipidA in the cytosol. heptosyltransferase II (LPS core synthesis) (EC 2.-.-.-), no gene assigned.

L-lysine biosynthesis I
- Pyruvate + L-Aspartate4-semialdehyde -> 2 H2O + H+ + Dihydrodipicolinate in the cytosol. L-Aspartate-4-semialdehyde hydro-lyase (adding pyruvate and cyclizing) (EC 4.2.1.52), no gene assigned.

superpathway of (Kdo)2-lipid A biosynthesis
- D-Ribulose5-phosphate -> D-Arabinose5-phosphate in the cytosol. D-arabinose-5-phosphate aldose-ketose-isomerase (EC 5.3.1.13), no gene assigned.

Fatty acid synthesis
- 15 NADPH + Acetyl-CoA + 22 H+ + 8 Malonyl-CoA -> 7 H2O + 15 NADP + 9 CoA + 8 CO2 + octadecenoate in the cytosol. b-ketoacyl synthetase (n-C18:1), no gene assigned.